Pyrimidine metabolism in Wolinella succinogenes DSM 1740
Subsystem of KBase model GCF_000196135.1, a genome-scale metabolic model of Wolinella succinogenes DSM 1740. It holds 29 reactions and 22 genes.
The model file names no subsystems; reactions are grouped by the subsystem or pathway that their identifiers have in BiGG, VMH, KEGG or MetaCyc, so a group may be only a fragment of its pathway.

- H2O + H+ + Cytosine → NH3 + Uracil in the cytosol. Cytosine aminohydrolase (EC 3.5.4.1), encoded by WS_RS06480.
- Uracil + ribose-5-phosphate → H2O + Pseudouridine 5'-phosphate in the cytosol. uracil hydro-lyase (adding D-ribose 5-phosphate;pseudouridine-5'-phosphate-forming) (EC 3.2.-.-, 4.2.1.70), encoded by (WS_RS04210 and WS_RS03285) or (WS_RS00715 and WS_RS09305).
- Uracil + PRPP → PPi + H+ + UMP in the cytosol. UMP:diphosphate phospho-alpha-D-ribosyltransferase (EC 2.4.2.9), encoded by WS_RS07790.
- ATP + H+ + UMP → ADP + UDP in the cytosol. ATP:UMP phosphotransferase (EC 2.7.4.14, 2.7.4.22, 2.7.4.4), no gene assigned.
- PRPP + Orotate → PPi + H+ + Orotidylic acid in the cytosol. Orotidine-5'-phosphate:diphosphate phospho-alpha-D-ribosyl-transferase (EC 2.4.2.10), encoded by WS_RS01550.
- H+ + Orotidylic acid → CO2 + UMP in the cytosol. orotidine-5'-phosphate carboxy-lyase (UMP-forming) (EC 4.1.1.23), encoded by WS_RS01460.
- H2O + S-Dihydroorotate ⇌ H+ + N-Carbamoyl-L-aspartate in the cytosol. (S)-Dihydroorotate amidohydrolase (EC 3.5.2.3), encoded by WS_RS09415.
- H2O + H+ + 5-Methylcytosine → NH3 + Thymine in the cytosol. 5-Methylcytosine aminohydrolase (EC 3.5.4.1), encoded by WS_RS06480.
- H2O + 2 ATP + L-Glutamine + H2CO3 → 2 ADP + Phosphate + L-Glutamate + 2 H+ + Carbamoylphosphate in the cytosol. hydrogen-carbonate:L-glutamine amido-ligase (ADP-forming, carbamate-phosphorylating) (EC 6.3.5.5), encoded by WS_RS10120 and WS_RS09660.
- L-Aspartate + Carbamoylphosphate → Phosphate + H+ + N-Carbamoyl-L-aspartate in the cytosol. Carbamoyl-phosphate:L-aspartate carbamoyltransferase (EC 2.1.3.2), encoded by WS_RS02835.
- ATP + UDP ⇌ ADP + UTP in the cytosol. ATP:UDP phosphotransferase (EC 2.7.4.6), encoded by WS_RS09365.
- H2O + ATP + L-Glutamine + UTP → ADP + Phosphate + L-Glutamate + CTP + 2 H+ in the cytosol. UTP:L-glutamine amido-ligase (ADP-forming) (EC 6.3.4.2), encoded by WS_RS01120.
- CTP + trdrd → H2O + dCTP + trdox in the cytosol. 2'-Deoxyuridine 5'-triphosphate:oxydized-thioredoxin 2'-oxidoreductase (EC 1.17.4.2), encoded by WS_RS03320.
- ATP + dCDP ⇌ ADP + dCTP in the cytosol. ATP:dCDP phosphotransferase (EC 2.7.4.6), encoded by WS_RS09365.
- H2O + H+ + dCTP → NH3 + dUTP in the cytosol. dCTP aminohydrolase (EC 3.5.4.13), encoded by WS_RS05145.
- ATP + dUDP ⇌ ADP + dUTP in the cytosol. ATP:dUDP phosphotransferase (EC 2.7.4.6), encoded by WS_RS09365.
- H2O + dUTP → PPi + 2 H+ + dUMP in the cytosol. dUTP nucleotidohydrolase (EC 3.6.1.19, 3.6.1.23), encoded by WS_RS03840.
- H2O + dUMP → Phosphate + Deoxyuridine in the cytosol. 2'-Deoxyuridine 5'-monophosphate phosphohydrolase (EC 3.1.3.5), encoded by WS_RS07895.
- 5-10-Methylenetetrahydrofolate + dUMP → dTMP + Dihydrofolate in the cytosol. 5,10-Methylenetetrahydrofolate:dUMP C-methyltransferase (EC 2.1.1.45), no gene assigned.
- ATP + H+ + dTMP ⇌ ADP + dTDP in the cytosol. ATP:dTMP phosphotransferase (EC 2.7.4.12, 2.7.4.13, 2.7.4.9), encoded by WS_RS02995.
- ATP + dTDP ⇌ ADP + TTP in the cytosol. ATP:dTDP phosphotransferase (EC 2.7.4.6), encoded by WS_RS09365.
- NADPH + H+ + trdox ⇌ NADP + trdrd in the cytosol. NADPH:oxidized-thioredoxin oxidoreductase (EC 1.6.4.5, 1.8.1.9), encoded by WS_RS02225.
- UTP + trdrd → H2O + dUTP + trdox in the cytosol. 2'-Deoxyuridine 5'-triphosphate:oxydized-thioredoxin 2'-oxidoreductase (EC 1.17.4.2), encoded by WS_RS03320.
- CDP + trdrd → H2O + dCDP + trdox in the cytosol. 2'-Deoxycytidine diphosphate:oxidized-thioredoxin 2'-oxidoreductase (EC 1.17.4.1), encoded by WS_RS02070 or WS_RS08300.
- UDP + trdrd → H2O + dUDP + trdox in the cytosol. 2'-Deoxyuridine 5'-diphosphate:oxidized-thioredoxin 2'-oxidoreductase (EC 1.17.4.1), encoded by WS_RS02070 or WS_RS08300.
- ATP + NH3 + UTP ⇌ ADP + Phosphate + CTP + 2 H+ in the cytosol. UTP:ammonia ligase(ADP-forming) (EC 6.3.4.2), encoded by WS_RS01120.
- H2O + CTP + H+ → NH3 + UTP in the cytosol. CTP aminohydrolase (EC 3.5.4.13), encoded by WS_RS05145.
- ATP + CDP ⇌ ADP + CTP in the cytosol. ATP:CDP phosphotransferase (EC 2.7.4.6), encoded by WS_RS09365.
- ATP + CMP + H+ → ADP + CDP in the cytosol. ATP:CMP phosphotransferase (EC 2.7.4.14, 2.7.4.25), no gene assigned.